One subsystem of Lactobacillus rhamnosus LRHMDP3 (Tjmoutinho/Lactobacillus), a genome-scale metabolic model of Lacticaseibacillus rhamnosus LRHMDP3: 9 reactions and 17 genes.
The model file names no subsystems; reactions are grouped by the subsystem or pathway that their identifiers have in BiGG, VMH, KEGG or MetaCyc, so a group may be only a fragment of its pathway.

reaction | equation | compartment | EC | gene rule | PMID
(R)-Lactate:ferricytochrome-c 2-oxidoreductase | 2 Cytochrome c3+ + D-Lactate <-> Pyruvate + 2 H+ + 2 Cytochrome c2+ | cytosol | 1.1.2.4 | 1203259_._4_._peg_._1596 or 1203259_._4_._peg_._747 | -
Pyruvate:oxygen 2-oxidoreductase (phosphorylating) | O2 + Phosphate + Pyruvate + H+ -> CO2 + H2O2 + Acetylphosphate | cytosol | 1.2.3.3 | 1203259_._4_._peg_._1612 or 1203259_._4_._peg_._2570 | -
(R)-Lactate:NAD+ oxidoreductase | NAD + D-Lactate <-> NADH + Pyruvate + H+ | cytosol | 1.1.1.28 | (1203259_._4_._peg_._1596 or 1203259_._4_._peg_._747) or (1203259_._4_._peg_._1596 or 1203259_._4_._peg_._747) | -
(S)-Lactate:ferricytochrome-c 2-oxidoreductase | 2 Cytochrome c3+ + L-Lactate <-> Pyruvate + 2 H+ + 2 Cytochrome c2+ | cytosol | 1.1.2.3 | 1203259_._4_._peg_._1821 or 1203259_._4_._peg_._1892 or 1203259_._4_._peg_._390 or 1203259_._4_._peg_._979 | -
ATP:pyruvate,phosphate phosphotransferase | ATP + Phosphate + Pyruvate <-> PPi + AMP + Phosphoenolpyruvate + 2 H+ | cytosol | 2.7.9.1 | 1203259_._4_._peg_._2153 | -
Acetyl-CoA:formate C-acetyltransferase | Acetyl-CoA + Formate <-> CoA + Pyruvate | cytosol | 2.3.1.54 | 1203259_._4_._peg_._2922 or 1203259_._4_._peg_._2924 | -
oxaloacetate carboxy-lyase (pyruvate-forming) | Oxaloacetate + H+ -> CO2 + Pyruvate | cytosol | 1.1.1.38, 1.1.1.40, 4.1.1.112 | 1203259_._4_._peg_._1995 or 1203259_._4_._peg_._1987 or 1203259_._4_._peg_._1988 or 1203259_._4_._peg_._265 | -
(S)-malate:NAD+ oxidoreductase (decarboxylating) | NAD + L-Malate -> NADH + CO2 + Pyruvate | cytosol | 1.1.1.38, 1.1.1.39 | 1203259_._4_._peg_._867 | -
(S)-lactate acetaldehyde-lyase (formate-forming) | L-Lactate <-> Formate + Acetaldehyde | cytosol | 4.1.2.36 | 1203259_._4_._peg_._2294 | -

Genes: 1203259_._4_._peg_._1612, 1203259_._4_._peg_._2570, 1203259_._4_._peg_._1596, 1203259_._4_._peg_._747, 1203259_._4_._peg_._1995, 1203259_._4_._peg_._1987, 1203259_._4_._peg_._1988, 1203259_._4_._peg_._265, 1203259_._4_._peg_._1821, 1203259_._4_._peg_._1892, 1203259_._4_._peg_._390, 1203259_._4_._peg_._979, 1203259_._4_._peg_._2153, 1203259_._4_._peg_._867, 1203259_._4_._peg_._2294, 1203259_._4_._peg_._2922, 1203259_._4_._peg_._2924

Subsystem: Pyruvate metabolism